1262934.0 (lanl/friendlyNets): Fructose and mannose metabolism
Organism: Prevotella sp. CAG:732
12 reactions and 10 genes.
The model file names no subsystems; reactions are grouped by the subsystem or pathway that their identifiers have in BiGG, VMH, KEGG or MetaCyc, so a group may be only a fragment of its pathway.

1. D-Fructose 1-phosphate D-glyceraldehyde-3-phosphate-lyase (rxn01870_c0), EC 4.1.2.13
   D-fructose-1-phosphate <-> D-Glyceraldehyde + Glycerone-phosphate  (cytosol)
   Genes: CDD19097.1

2. L-Rhamnulose-1-phosphate lactaldehyde-lyase (rxn01621_c0), EC 4.1.2.19
   L-Rhamnulose 1-phosphate <-> L-Lactaldehyde + Glycerone-phosphate  (cytosol)
   Genes: CDD18211.1

3. GDP-L-fucose:NADP+ 4-oxidoreductase (3,5-epimerizing) (rxn03962_c0), EC 1.1.1.271
   GDP-L-fucose + NADP <-> NADPH + H+ + GDP-4-dehydro-D-rhamnose  (cytosol)
   Genes: CDD19260.1

4. L-Rhamnose ketol-isomerase (rxn01761_c0), EC 5.3.1.14
   L-Rhamnose <-> L-Rhamnulose  (cytosol)
   Genes: CDD18205.1

5. ATP:L-rhamnulose 1-phosphotransferase (rxn02161_c0), EC 2.7.1.5
   L-Rhamnulose + ATP -> L-Rhamnulose 1-phosphate + ADP + H+  (cytosol)
   Genes: CDD18204.1

6. L-Rhamnose ketol-isomerase (rxn15337_c0), EC 5.3.1.14
   beta-L-Rhamnose <-> L-Rhamnulose  (cytosol)
   Genes: CDD18205.1

7. L-Rhamnose ketol-isomerase (rxn15338_c0), EC 5.3.1.14
   alpha-L-Rhamnose <-> L-Rhamnulose  (cytosol)
   Genes: CDD18205.1

8. D-Mannose 6-phosphate 1,6-phosphomutase (rxn01329_c0), EC 5.4.2.8
   D-mannose-6-phosphate <-> D-Mannose1-phosphate  (cytosol)
   Genes: CDD20749.1

9. GTP:alpha-D-mannose-1-phosphate guanylyltransferase (rxn00641_c0), EC 2.7.7.13
   GTP + D-Mannose1-phosphate -> PPi + GDP-mannose  (cytosol)
   Genes: CDD19344.1 or CDD20002.1

10. GDP-mannose 4,6-hydro-lyase (GDP-4-dehydro-6-deoxy-D-mannose-forming) (rxn00642_c0), EC 4.2.1.47
   GDP-mannose -> H2O + GDP-4-dehydro-D-rhamnose  (cytosol)
   Genes: CDD17729.1 or CDD17732.1

11. GDP:D-mannose-1-phosphate guanylyltransferase (rxn00640_c0), EC 2.7.7.22
   GDP + D-Mannose1-phosphate -> Phosphate + GDP-mannose  (cytosol)
   Genes: CDD19344.1 or CDD20002.1

12. D-mannose-6-phosphate aldose-ketose-isomerase (rxn15270_c0), EC 5.3.1.8
   D-mannose-6-phosphate -> 6-O-phosphonato-beta-D-fructofuranose  (cytosol)